One subsystem of Path2Models BMID000000140579, a genome-scale metabolic model of Acidiphilium multivorum (strain DSM 11245 / JCM 8867 / AIU301): 25 reactions and 53 genes.
The model assigns no subsystems; reactions are grouped by the KEGG pathway of their KEGG reaction, so a group may be only a fragment of its pathway. Arrows are two-way because the pipeline did not curate directions.

- D-fructofuranose 1,6-bisphosphate(4-) ⇌ D-glyceraldehyde 3-phosphate + glycerone phosphate in the intracellular. D-fructose-1,6-bisphosphate D-glyceraldehyde-3-phosphate-lyase (glycerone-phosphate-forming) (EC 4.1.2.13), encoded by ACMV_04710 or ACMV_10900 or MetaCyc_GI8V_3606_MONOMER or MetaCyc_GI8V_227_MONOMER or MetaCyc_GI8V_2576_MONOMER or MetaCyc_GI8V_2602_MONOMER or MetaCyc_GI8V_2836_MONOMER or MetaCyc_GI8V_480_MONOMER or MetaCyc_GI8V_1105_MONOMER.
- pyruvate + D-glyceraldehyde 3-phosphate ⇌ 2-dehydro-3-deoxy-6-phosphonato-D-gluconate(3-) in the intracellular. 2-dehydro-3-deoxy-D-gluconate-6-phosphate D-glyceraldehyde-3-phosphate-lyase (EC 4.1.2.-, 4.1.2.14), encoded by ACMV_05600 or MetaCyc_GI8V_569_MONOMER.
- H(+) + 2-dehydro-3-deoxy-6-phosphonato-D-gluconate(3-) + ADP ⇌ ATP + 2-dehydro-3-deoxy-D-gluconate in the intracellular. ATP:2-dehydro-3-deoxy-D-gluconate 6-phosphotransferase (EC 2.7.1.45), encoded by ACMV_20980 or MetaCyc_GI8V_2134_MONOMER.
- H2O + 2-dehydro-3-deoxy-6-phosphonato-D-gluconate(3-) ⇌ 6-phosphonatooxy-D-gluconate in the intracellular. 6-Phospho-D-gluconate hydro-lyase(2-dehydro-3-deoxy-6-phospho-D-gluconate-forming) (EC 4.2.1.12), encoded by ACMV_05590 or MetaCyc_GI8V_568_MONOMER.
- CO(2) + D-ribulose 5-phosphate(2-) + NADPH ⇌ 6-phosphonatooxy-D-gluconate + NADP(+) in the intracellular. 6-phospho-D-gluconate:NADP+ 2-oxidoreductase (decarboxylating) (EC 1.1.1.-, 1.1.1.44), encoded by ACMV_13160 or MetaCyc_GI8V_1336_MONOMER.
- H2O + 6-O-phosphono-D-glucono-1,5-lactone ⇌ H(+) + 6-phosphonatooxy-D-gluconate in the intracellular. 6-Phospho-D-glucono-1,5-lactone lactonohydrolase (EC 3.1.1.31), encoded by ACMV_13130 or MetaCyc_GI8V_1333_MONOMER.
- H(+) + 6-phosphonatooxy-D-gluconate + ADP ⇌ ATP + D-gluconate in the intracellular. ATP:D-Gluconate 6-phosphotransferase (EC 2.7.1.12), encoded by MetaCyc_GI8V_1332_MONOMER.
- H2O + D-glucono-1,5-lactone ⇌ H(+) + D-gluconate in the intracellular. D-Glucono-1,5-lactone lactonohydrolase (EC 3.1.1.17), encoded by ACMV_29160 or ACMV_29210.
- H(+) + 6-O-phosphono-D-glucono-1,5-lactone + NADPH ⇌ NADP(+) + beta-D-glucose 6-phosphate(2-) in the intracellular. D-glucose-6-phosphate:NADP+ 1-oxidoreductase (EC 1.1.1.49), encoded by ACMV_05580 or ACMV_13150 or MetaCyc_GI8V_567_MONOMER or MetaCyc_GI8V_1335_MONOMER.
- alpha-D-glucose 6-phosphate(2-) ⇌ beta-D-glucose 6-phosphate(2-) in the intracellular. alpha-D-Glucose 6-phosphate ketol-isomerase (EC 5.1.3.15, 5.3.1.9), encoded by ACMV_13170.
- H(+) + D-glucono-1,5-lactone + NADPH ⇌ beta-D-glucose + NADP(+) in the intracellular. beta-D-Glucose:NADP+ 1-oxoreductase (EC 1.1.1.119, 1.1.1.47), encoded by MetaCyc_GI8V_2978_MONOMER.
- sedoheptulose 7-phosphate(2-) + D-glyceraldehyde 3-phosphate ⇌ D-xylulose 5-phosphate(2-) + D-ribose 5-phosphate in the intracellular. Sedoheptulose-7-phosphate:D-glyceraldehyde-3-phosphate glycolaldehyde transferase (EC 2.2.1.1), encoded by ACMV_11540 or ACMV_11550 or ACMV_12610 or MetaCyc_GI8V_1171_MONOMER or MetaCyc_GI8V_1172_MONOMER or MetaCyc_GI8V_1281_MONOMER.
- H(+) + AMP + 5-phosphoribosyl diphosphate ⇌ ATP + D-ribose 5-phosphate in the intracellular. ATP:D-ribose-5-phosphate diphosphotransferase (EC 2.7.6.1), encoded by ACMV_02650 or ACMV_23030 or MetaCyc_GI8V_270_MONOMER or MetaCyc_GI8V_2342_MONOMER.
- H(+) + ADP + D-ribose 5-phosphate ⇌ ATP + beta-D-ribose in the intracellular. ATP:D-ribose 5-phosphotransferase (EC 2.7.1.15), encoded by ACMV_32170.
- D-ribulose 5-phosphate(2-) ⇌ D-ribose 5-phosphate in the intracellular. D-ribose-5-phosphate aldose-ketose-isomerase (EC 5.3.1.20, 5.3.1.6), encoded by ACMV_23690 or MetaCyc_GI8V_2408_MONOMER.
- D-xylulose 5-phosphate(2-) ⇌ D-ribulose 5-phosphate(2-) in the intracellular. D-Ribulose-5-phosphate 3-epimerase (EC 5.1.3.1), encoded by ACMV_00220 or ACMV_10860 or MetaCyc_GI8V_22_MONOMER or MetaCyc_GI8V_1101_MONOMER.
- D-xylulose 5-phosphate(2-) + D-erythrose 4-phosphate(2-) ⇌ D-glyceraldehyde 3-phosphate + beta-D-fructofuranose 6-phosphate(2-) in the intracellular. D-Fructose 6-phosphate:D-glyceraldehyde-3-phosphate glycolaldehyde transferase (EC 2.2.1.1), encoded by ACMV_11540 or ACMV_11550 or ACMV_12610 or MetaCyc_GI8V_1171_MONOMER or MetaCyc_GI8V_1172_MONOMER or MetaCyc_GI8V_1281_MONOMER.
- D-erythrose 4-phosphate(2-) + beta-D-fructofuranose 6-phosphate(2-) ⇌ sedoheptulose 7-phosphate(2-) + D-glyceraldehyde 3-phosphate in the intracellular. sedoheptulose-7-phosphate:D-glyceraldehyde-3-phosphate glyceronetransferase (EC 2.2.1.2), encoded by ACMV_13170 or MetaCyc_GI8V_1337_MONOMER.
- H2O + D-fructofuranose 1,6-bisphosphate(4-) ⇌ beta-D-fructofuranose 6-phosphate(2-) + phosphate in the intracellular. D-Fructose-1,6-bisphosphate 1-phosphohydrolase (EC 3.1.3.11), encoded by ACMV_10920 or ACMV_13430 or MetaCyc_GI8V_1107_MONOMER or MetaCyc_GI8V_1364_MONOMER.
- beta-D-fructofuranose 6-phosphate(2-) ⇌ alpha-D-glucose 6-phosphate(2-) in the intracellular. alpha-D-Glucose 6-phosphate ketol-isomerase (EC 5.3.1.9), encoded by ACMV_13170.
- H(+) + D-fructofuranose 1,6-bisphosphate(4-) + ADP ⇌ ATP + beta-D-fructofuranose 6-phosphate(2-) in the intracellular. ATP:D-fructose-6-phosphate 1-phosphotransferase (EC 2.7.1.11), encoded by ACMV_10920 or ACMV_13430.
- H(+) + AMP + D-fructofuranose 1,6-bisphosphate(4-) ⇌ ADP + beta-D-fructofuranose 6-phosphate(2-) in the intracellular. ADP:D-fructose-6-phosphate 1-phosphotransferase (EC 2.7.1.146), encoded by ACMV_10920 or ACMV_13430.
- 5-phosphoribosyl diphosphate + ADP ⇌ ATP + alpha-D-ribose 1,5-bisphosphate in the intracellular. ATP:ribose-1,5-bisphosphate phosphotransferase (EC 2.7.4.23), encoded by ACMV_32580 or MetaCyc_GI8V_3314_MONOMER.
- H(+) + 2-deoxy-D-ribofuranose 5-phosphate(2-) + ADP ⇌ ATP + Deoxyribose in the intracellular. R02750 (EC 2.7.1.15), encoded by ACMV_32170.
- H(+) + 2-phospho-D-glycerate + ADP ⇌ D-glycerate + ATP in the intracellular. ATP:(R)-glycerate 2-phosphotransferase (EC 2.7.1.165, 2.7.1.31), encoded by MetaCyc_GI8V_746_MONOMER.

Genes: ACMV_04710, ACMV_10900, MetaCyc_GI8V_3606_MONOMER, MetaCyc_GI8V_227_MONOMER, MetaCyc_GI8V_2576_MONOMER, MetaCyc_GI8V_2602_MONOMER, MetaCyc_GI8V_2836_MONOMER, MetaCyc_GI8V_480_MONOMER, MetaCyc_GI8V_1105_MONOMER, ACMV_10920, ACMV_13430, MetaCyc_GI8V_1107_MONOMER, MetaCyc_GI8V_1364_MONOMER, ACMV_13170, ACMV_32580, MetaCyc_GI8V_3314_MONOMER, ACMV_05600, MetaCyc_GI8V_569_MONOMER, ACMV_32170, ACMV_02650, ACMV_23030, MetaCyc_GI8V_270_MONOMER, MetaCyc_GI8V_2342_MONOMER, ACMV_11540, ACMV_11550, ACMV_12610, MetaCyc_GI8V_1171_MONOMER, MetaCyc_GI8V_1172_MONOMER, MetaCyc_GI8V_1281_MONOMER, ACMV_23690, MetaCyc_GI8V_2408_MONOMER, ACMV_00220, ACMV_10860, MetaCyc_GI8V_22_MONOMER, MetaCyc_GI8V_1101_MONOMER, ACMV_13160, MetaCyc_GI8V_1336_MONOMER, ACMV_13130, MetaCyc_GI8V_1333_MONOMER, ACMV_05580, ACMV_13150, MetaCyc_GI8V_567_MONOMER, MetaCyc_GI8V_1335_MONOMER, ACMV_20980, MetaCyc_GI8V_2134_MONOMER, ACMV_05590, MetaCyc_GI8V_568_MONOMER, ACMV_29160, ACMV_29210, MetaCyc_GI8V_1337_MONOMER, MetaCyc_GI8V_2978_MONOMER, MetaCyc_GI8V_1332_MONOMER, MetaCyc_GI8V_746_MONOMER

Subsystem: Pentose phosphate pathway